blankName (saracardoso/Metabolic_Models): Isolated
Organism: Homo sapiens
21 reactions and 474 genes.

1. MAR08643, EC 3.1.1.1, 3.1.1.84, 3.1.1.56
   cocaine + H2O => benzoate + ecgonine-methyl ester + H+  (cytosol)
   Genes: CES5A or CES3 or CES2 or CES1 Closed in the default model.

2. MAR08645, EC 3.1.1.84
   cocaine + H2O => benzoate + ecgonine-methyl ester + H+  (endoplasmic reticulum)
   Genes: CES2

3. MAR09465, EC 3.2.1.10
   H2O + isomaltose => 2 glucose  (extracellular)
   Genes: SI
   Evidence: PMID 17194452 Closed in the default model.

4. MAR09474, EC 2.1.1.6
   hippurate + SAM => H+ + O-methylhippurate + SAH  (cytosol)
   Genes: COMT or LRRC51 or TOMT
   Evidence: PMID 4436409 Closed in the default model.

5. MAR09483, EC 3.4.21.59
   2 H2O + kinetensin => kinetensin 1-3 + kinetensin 4-8 + leucine  (extracellular)
   Genes: TPSD1 or TPSAB1 or TPSB2
   Evidence: PMID 1800960 Closed in the default model.

6. MAR09801, EC 2.7.1.81
   GTP + L-hydroxylysine <=> GDP + 5-Phosphonooxy-L-lysine  (cytosol)
   Genes: HYKK

7. MAR09807, EC 4.2.3.134
   H2O + 5-Phosphonooxy-L-lysine => 2-aminoadipate 6-semialdehyde + H+ + NH3 + Pi  (cytosol)
   Genes: PHYKPL

8. MAR09556, EC 3.2.1.23
   H2O + lactose-6-phosphate => lactose + Pi  (extracellular)
   Genes: LCT and GLB1L and GLB1 and TMPPE
   Evidence: PMID 3109378 Closed in the default model.

9. MAR09561
   H2O + retinyl palmitate => H+ + palmitate + retinol  (extracellular)
   Genes: CLPS
   Evidence: PMID 10769148, 8017323

10. MAR09571, EC 2.3.2.2
   gamma-glutamyl-beta-cyanoalanine + H2O => glutamate + H+ + L-3-cyanoalanine  (extracellular)
   Genes: GGT5 or GGT1 or GGTLC2 or GGT7 or GGT2P or GGT6 or GGTLC3
   Evidence: PMID 1968061 Closed in the default model.

11. MAR09572, EC 2.3.2.2
   glutamate + 2 H+ + L-3-cyanoalanine => CO2 + gamma-glutamyl-3-aminopropiononitrile + H2O  (extracellular)
   Genes: GGT5 or GGT1 or GGTLC2 or GGT7 or GGT2P or GGT6 or GGTLC3
   Evidence: PMID 1968061 Closed in the default model.

12. Formation of Alanylalanine (MAR09798), EC 6.3.2.4
   ATP + 2 D-alanine => ADP + H+ + Pi + D-alanyl-D-alanine  (cytosol) Closed in the default model.

13. Hydrolysis of Alanylalanine (MAR06861)
   H2O + D-alanyl-D-alanine <=> 2 alanine  (cytosol)
   Genes: CNDP2 or CNDP1
   Evidence: PMID 6993048, 4652039, 4919261, 20178671, 12473676

14. MAR09488, EC 2.7.11.19
   2 [phosphorylase B] + 4 ATP => [phosphorylase A] + 4 ADP  (cytosol)
   Genes: (PHKA1 and PHKB and PHKG1) or PHKA2 or CALM2 or PHKG2 or CALM3 or CALM1

15. MAR09489, EC 3.1.3.17
   [phosphorylase A] + 4 H2O => 2 [phosphorylase B] + 4 H+ + 4 Pi  (cytosol)

16. MAR09493, EC 2.7.11.18
   MAM00190c + ATP => [myosin light chain]-phosphate + ADP  (cytosol)
   Genes: MYLK or MYLK2 or OBSL1 or MYLK3 or MYLK4 Closed in the default model.

17. MAR09494, EC 3.1.3.53
   [myosin light chain]-phosphate + H2O => MAM00190c + H+ + Pi  (cytosol) Closed in the default model.

18. MAR09516, EC 3.1.3.43
   [pyruvate dehydrogenase (acetyl transferring)]-phosphate + H2O => [pyruvate dehydrogenase (acetyl transferring)] + Pi  (cytosol)
   Genes: PDP1 or PDP2 Closed in the default model.

19. MAR09517, EC 2.7.11.2
   [pyruvate dehydrogenase (acetyl transferring)] + ATP => [pyruvate dehydrogenase (acetyl transferring)]-phosphate + ADP + H+  (cytosol)
   Genes: PDK4 or PDK2 or PDK3 or PDK1 Closed in the default model.

20. MAR09577, EC 2.7.11.1, 2.7.11.8, 2.7.11.9, 2.7.11.10, 2.7.11.11, 2.7.11.12, 2.7.11.13, 2.7.11.17, 2.7.11.21, 2.7.11.22, 2.7.11.24, 2.7.11.25, 2.7.11.30, 2.7.12.1, 2.7.12.2
   [protein] + ATP => ADP + phosphoprotein  (cytosol)
   Genes: (TGFBR1 and TGFBR2) or (IKBKB and CHUK) or (TRPM7 and TRPM6) or (CSNK2A2 and CSNK2A1) or (CDK8 and CDK19) or (RAF1 and BRAF) or CAMKK1 or PRKAR2B or MAP3K14 or MAP3K9 or CDKL3 or MARK4 or CDKL5 or CAMK1G or CDK11A or DYRK4 or MAP4K3 or MAP4K5 or CLK1 or PRKCH or VRK2 or MAP2K3 or DAPK2 or TRIO or MAPK9 or EIF2AK2 or CDK14 or CAMK2B or RIOK2 or CDK17 or WNK1 or HIPK2 or PKN2 or MAP2K4 or SLK or PRKCQ or CDK13 or PRKCZ or ROCK1 or MAST4 or MAPK6 or TESK2 or CSNK2A2 or CAMK2A or MAP4K4 or RPS6KA2 or MYO3B or PRKACA or RPS6KA6 or SPEG or MARK2 or STK10 or MAP3K13 or NUAK1 or MARK3 or MAP2K7 or PAK3 or ARAF or MKNK1 or MOK or STK17B or ULK2 or MAP3K4 or MAST2 or EIF2AK1 or NLK or AURKA or MAPKAPK5 or IRAK3 or MAP3K20 or MAP3K1 or MYO3A or SRPK1 or CDC7 or MAST3 or MKNK2 or MAPK1 or CDKL1 or VRK1 or RPS6KA5 or SGK2 or STK4 or CSNK2A1 or PAK5 or RIOK3 or PIM2 or CDK16 or STK24 or MAPK3 or SGK3 or RIPK2 or STK3 or MAP4K1 or DMPK or VRK3 or AURKC or DYRK1B or AKT2 or PRKD2 or MAST1 or CDK6 or PRKAG2 or LIMK1 or TESK1 or MAPK8 or BMPR1A or MAP3K8 or RPS6KB1 or PRKAR1A or MAP2K6 or MAPK10 or HIPK3 or CAMKK2 or MAK or MAPK14 or STK38 or CILK1 or PRP4K or TTK or CERT1 or CLK4 or CSNK1A1 or PRKAR2A or NEK11 or MAPKAPK3 or ACVR2B or NEK4 or ACVR1 or STK16 or PASK or STK25 or PRKD3 or AAK1 or MARK1 or AKT3 or CDK18 or NEK2 or RPS6KA1 or STK11 or SGK1 or NEK6 or NEK9 or MASTL or ACVR2A or CIT or PKN1 or CDK2 or ACVR1C or RIOK1 or GTF2F1 or STK35 or WNK4 or PRKCG or MAP2K2 or DYRK2 or PKMYT1 or EIF2AK4 or RIPK3 or PRKCSH or STK33 or PAK4 or MAP3K10 or PNCK or LATS1 or PRKAB2 or PRKAA1 or DSTYK or DCLK1 or CSNK1G2 or CDK7 or IRAK2 or CAMK1 or ROCK2 or ERN2 or STK26 or TAOK3 or SRPK2 or MAP3K7 or AMHR2 or CDK4 or ACVR1B or NEK3 or RPS6KC1 or CDK9 or PIM1 or RIPK1 or NEK1 or MAP2K5 or PAK6 or CDK15 or PRKG2 or BMPR1B or BMP2K or CDKL2 or ACVRL1 or MAP3K12 or TSSK4 or ULK3 or PDPK1 or MINK1 or CSNK1D or MAPK4 or HUNK or AKT1 or PLK4 or MAP3K6 or PRKACB or DYRK3 or MAP3K21 or CDC42BPA or CAMK2D or PLK2 or MYLK4 or TLK2 or CASK or TAF1 or PSKH2 or CAMK2G or PAK1 or ATM or CHEK1 or TAOK2 or LATS2 or CSNK1G3 or NEK7 or UHMK1 or CAMK4 or STK32B or PRKCA or LRRK1 or TNIK or TTN or CDK20 or MAPK13 or BUB1B or SMG1 or DYRK1A or PINK1 or PSKH1 or KALRN or PKN3 or BRSK1 or TAOK1 or SIK3 or NEK8 or RPS6KA4 or PRKAA2 or TSSK3 or MAPKAPK2 or HIPK1 or STK36 or NUAK2 or PRKCI or SNRK or PRKCD or STK17A or CDK5 or FASTK or PRKACG or WNK2 or MELK or STK32C or ILK or WEE1 or MAPK7 or PRKCB or PLK1 or CDK12 or DAPK3 or ULK4 or MAP4K2 or PBK or MLKL or MAP2K1 or CSNK1G1 or STK32A or BUB1 or MAP3K2 or SIK2 or CDK1 or DCLK2 or PRKCE or CDC42BPG or EIF2AK3 or TP53RK or MOS or OXSR1 or MAP3K11 or PLK3 or BRSK2 or ATR or RPS6KB2 or CLK2 or ULK1 or RPS6KA3 or TSSK6 or ERN1 or GAK or AURKB or CLK3 or CSNK1A1L or PAK2 or MAP3K15 or MAPK15 or LMTK1 or LIMK2 or CAMK1D or RIPK4 or TBK1 or CHEK2 or PRKX or IRAK1 or PRKD1 or SRPK3 or CDK10 or MAPK11 or PRKG1 or BCR or MAPK12 or PRKAR1B or SBK1 or LRRK2 or STK31 or PIK3R4 or WNK3 or DAPK1 or NEK5 or MAP3K5 or IRAK4 or PIM3 or TLK1 or STK39 or CDC42BPB or MAP3K3 or BMPR2 or WHR1 or CSNK2B or CDKL4 or TSSK2 or STK38L or TSSK1B or CSNK1E or WEE2 or CDK11B or CDK3 or PRKDC or IKBKE Closed in the default model.

21. MAR09578, EC 3.1.3.16
   H2O + phosphoprotein => [protein] + H+ + Pi  (cytosol)
   Genes: (PPP3CA and PPP3R1) or (PPP2R1A and PPP2CA) or (PPP2CB and PPP2R1A and PPP2R2A) or PPP5C or PHLPP2 or CTDP1 or PPP2R3A or PPP2R2C or DUSP13B or DUSP12 or PHLPP1 or SSH1 or PPEF1 or PPM1F or CDKN3 or PPM1A or PPP3CB or DUSP3 or PTPMT1 or DUSP16 or EPM2A or DUSP22 or PPM1G or PPP6C or PPP1R3C or DUSP1 or DUSP4 or PPP3CC or RPAP2 or STYXL1 or DUSP9 or PPP1R1B or ILKAP or DUSP26 or PPP1R1A or PPP2R1B or PPM1B or DUSP5 or DUSP6 or SSH2 or DUSP10 or DUSP11 or CTDSP1 or CTDSPL or DUSP15 or PPP4C or PPP1R3A or PPEF2 or PPP2R2B or DUSP2 or DUSP23 or SSU72 or DUSP19 or PPM1K or DUSP7 or PPM1M or UBLCP1 or DUSP18 or PPP2R3B or PPM1D or PPP1CA or SSH3 or PPM1E or CTDSP2 or PPP1R2 or DUSP8 or PPP1CC or PPP3R2 or DUSP28 or DUSP29 or DUSP21 or STYXL2 or PPP1CB or PGAM5 or DUSP14 Closed in the default model.